One subsystem of 76123.5 (emmamglass/PATHGENN), a genome-scale metabolic model of Hoylesella enoeca: 13 reactions and 17 genes.
The model file names no subsystems; reactions are grouped by the subsystem or pathway that their identifiers have in BiGG, VMH, KEGG or MetaCyc, so a group may be only a fragment of its pathway.
The model names genes by KEGG entries, such as peo:AS203_04760. These are probably homologs, not this organism's own genes.

- H2O + NAD => AMP + 2 H+ + Nicotinamide ribonucleotide in the cytosol. NAD diphosphatase (EC 3.6.1.22, 3.6.1.9), encoded by peo:AS203_04760 or pet:PEIBARAKI_6324.
- Nicotinamide ribonucleotide + H2O <=> N-Ribosylnicotinamide + Phosphate in the cytosol. Nicotinamide ribonucleotide phosphohydrolase (EC 3.1.3.5), encoded by vma:VAB18032_03575 or peo:AS203_01950 or mfn:Ga0123462_0850 or ibu:IB211_02953c or peo:AS203_09005 or dun:FDZ78_08885.
- Phosphate + N-Ribosylnicotinamide <=> Nicotinamide + H+ + Ribose 1-phosphate in the cytosol. N-Ribosylnicotinamide:orthophosphate ribosyltransferase (EC 2.4.2.1), encoded by peo:AS203_02085.
- H2O + Nicotinamide <=> NH3 + Niacin in the cytosol. Nicotinamidase (EC 3.5.1.19, 3.5.1.4), encoded by peo:AS203_00885.
- Nicotinate D-ribonucleoside + Phosphate <=> H+ + Niacin + Ribose 1-phosphate in the cytosol. Nicotinate D-ribonucleoside:orthophosphate ribosyltransferase (EC 2.4.2.1), encoded by peo:AS203_02085.
- PPi + Nicotinate ribonucleotide <=> PRPP + Niacin in the cytosol. Nicotinate Phosphoribosyltransferase (EC 2.4.2.11), encoded by peo:AS203_12070.
- ATP + Nicotinamide ribonucleotide <=> NAD + PPi in the cytosol. Atp:Nicotinamide-Nucleotide Adenylyltransferase, Nucleus (EC 2.7.7.1, 2.7.7.18), encoded by gdj:Gdia_1083 or peo:AS203_10595.
- H2O + Nicotinamide ribonucleotide <=> NH3 + Nicotinate ribonucleotide in the cytosol. Nicotinamide-D-ribonucleotide amidohydrolase (EC 3.5.1.42), encoded by peo:AS203_02465.
- Nicotinate ribonucleotide + H2O => Nicotinate D-ribonucleoside + Phosphate in the cytosol. Nicotinate D-ribonucleotide phosphohydrolase (EC 3.1.3.5), encoded by vma:VAB18032_03575 or peo:AS203_01950 or mfn:Ga0123462_0850 or ibu:IB211_02953c or peo:AS203_09005 or dun:FDZ78_08885.
- ATP + Nicotinate ribonucleotide => PPi + Deamido-NAD in the cytosol. Atp:Nicotinamide-Nucleotide Adenylyltransferase, Nucleus (EC 2.7.7.1, 2.7.7.18), encoded by gdj:Gdia_1083 or peo:AS203_10595.
- L-Glutamine + Deamido-NAD + H2O + ATP => NAD + PPi + AMP + L-Glutamate + 2 H+ in the cytosol. Nad(+) Synthase (Glutamine-Hydrolysing) (EC 6.3.5.1), encoded by peo:AS203_07900.
- H2O + Deamido-NAD <=> AMP + 2 H+ + Nicotinate ribonucleotide in the cytosol. Deamino-NAD+ nucleotidohydrolase (EC 3.6.1.22, 3.6.1.9), encoded by peo:AS203_04760 or pet:PEIBARAKI_6324.
- ATP + NAD <=> NADP + ADP + H+ in the cytosol. Rxnbwi-19.X (EC 2.7.1.23), encoded by ams:AMIS_66040 or peo:AS203_10420.

Genes: peo:AS203_07900, vma:VAB18032_03575, peo:AS203_01950, mfn:Ga0123462_0850, ibu:IB211_02953c, peo:AS203_09005, dun:FDZ78_08885, gdj:Gdia_1083, peo:AS203_10595, peo:AS203_04760, pet:PEIBARAKI_6324, peo:AS203_02465, ams:AMIS_66040, peo:AS203_10420, peo:AS203_02085, peo:AS203_00885, peo:AS203_12070

Subsystem: Nicotinate and nicotinamide metabolism